A KEGG organism pathway
Organism: Asterias amurensis (Northern Pacific seastar) (Eukaryotes > Animals > other Deuterostomes > Echinoderms)
Derived from the reference map by orthology, which does not show that the pathway is active here.
Only part of this genome's gene assignments is listed here. (part 8 of 9)

Further reactions
* Putrescine <=> N-Acetylputrescine. Acetyl-CoA + Putrescine <=> CoA + N-Acetylputrescine (R01154, EC 2.3.1.57). Catalysed by diamine N-acetyltransferase: 139945051.
* Spermidine <=> 1,3-Diaminopropane + 4-Aminobutyraldehyde. Spermidine + Oxygen + H2O <=> 1,3-Diaminopropane + 4-Aminobutyraldehyde + Hydrogen peroxide (R01914, EC 1.5.3.14). Catalysed by polyamine oxidase: 139938299, 139938757, 139944969, 139953709, 139953710, 139953817, 139953857, 139953865, 139954004, 139954033.
* Spermidine <=> Spermine. S-Adenosylmethioninamine + Spermidine <=> 5'-Methylthioadenosine + Spermine (R02869, EC 2.5.1.22). Catalysed by spermine synthase: 139947451.
* 5-Hydroxy-L-tryptophan <=> 5-Hydroxy-N-formylkynurenine. 5-Hydroxy-L-tryptophan + Oxygen <=> 5-Hydroxy-N-formylkynurenine (R02702, EC 1.13.11.52). Catalysed by indoleamine 2,3-dioxygenase: 139943959.
* 5-Hydroxy-N-formylkynurenine <=> 5-Hydroxykynurenine. 5-Hydroxy-N-formylkynurenine + H2O <=> 5-Hydroxykynurenine + Formate (R04911, EC 3.5.1.9). Catalysed by arylformamidase: 139947901.
* 3-Methoxy-4-hydroxyphenylglycolaldehyde <=> 3-Methoxy-4-hydroxymandelate. 3-Methoxy-4-hydroxyphenylglycolaldehyde + NAD+ + H2O <=> 3-Methoxy-4-hydroxymandelate + NADH + H+ (R04891, EC 1.2.1.5). Catalysed by aldehyde dehydrogenase (NAD(P)+): 139943262.
* 3-Methoxy-4-hydroxyphenylglycolaldehyde <=> 3-Methoxy-4-hydroxymandelate. 3-Methoxy-4-hydroxyphenylglycolaldehyde + NADP+ + H2O <=> 3-Methoxy-4-hydroxymandelate + NADPH + H+ (R04892, EC 1.2.1.5). Catalysed by aldehyde dehydrogenase (NAD(P)+): 139943262.
* 3,4-Dihydroxymandelaldehyde <=> 3,4-Dihydroxyphenylethyleneglycol. 3,4-Dihydroxyphenylethyleneglycol + NAD+ <=> 3,4-Dihydroxymandelaldehyde + NADH + H+ (R04880, EC 1.1.1.1). Catalysed by S-(hydroxymethyl)glutathione dehydrogenase / alcohol dehydrogenase: 139952984.
* 3,4-Dihydroxymandelaldehyde <=> 3,4-Dihydroxymandelate. 3,4-Dihydroxymandelaldehyde + NAD+ + H2O <=> 3,4-Dihydroxymandelate + NADH + H+ (R04882, EC 1.2.1.5). Catalysed by aldehyde dehydrogenase (NAD(P)+): 139943262.
* 3,4-Dihydroxymandelaldehyde <=> 3,4-Dihydroxymandelate. 3,4-Dihydroxymandelaldehyde + NADP+ + H2O <=> 3,4-Dihydroxymandelate + NADPH + H+ (R04883, EC 1.2.1.5). Catalysed by aldehyde dehydrogenase (NAD(P)+): 139943262.
* L-Glutamate 5-semialdehyde <=> L-Glutamate. L-Glutamate 5-semialdehyde + NAD+ + H2O <=> L-Glutamate + NADH + H+ (R00245, EC 1.2.1.88). Catalysed by 1-pyrroline-5-carboxylate dehydrogenase: 139950749.
* 3'-Phosphoadenylyl sulfate <=> Adenylyl sulfate. 3'-Phosphoadenylyl sulfate + H2O <=> Adenylyl sulfate + Orthophosphate (R00508, EC 3.1.3.7). Catalysed by 3'(2'), 5'-bisphosphate nucleotidase: 139938023; Golgi-resident PAP phosphatase: 139952099.
* D-Galactose <=> Galactitol. D-Galactose + NADH + H+ <=> Galactitol + NAD+ (R01093, EC 1.1.1.21). Catalysed by aldehyde reductase: 139940349.
* D-Galactose <=> Galactitol. D-Galactose + NADPH + H+ <=> Galactitol + NADP+ (R01095, EC 1.1.1.21). Catalysed by aldehyde reductase: 139940349.
* Lactose <=> alpha-D-Glucose + D-Galactose. Lactose + H2O <=> alpha-D-Glucose + D-Galactose (R01678, EC 3.2.1.23). Catalysed by beta-galactosidase: 139948691.
* 1-Alkyl-2-acylglycerol <=> 1-Alkyl-2-acylglycerophosphoethanolamine. CDP-ethanolamine + 1-Alkyl-2-acylglycerol <=> CMP + 1-Alkyl-2-acylglycerophosphoethanolamine (R06364, EC 2.7.8.1). Catalysed by ethanolaminephosphotransferase: 139952207.
* sn-Glycerol 3-phosphate <=> Glycerone phosphate. sn-Glycerol 3-phosphate + NAD+ <=> Glycerone phosphate + NADH + H+ (R00842, EC 1.1.1.8). Catalysed by glycerol-3-phosphate dehydrogenase (NAD+): 139936902.
* sn-Glycerol 3-phosphate <=> Glycerol. ATP + Glycerol <=> ADP + sn-Glycerol 3-phosphate (R00847, EC 2.7.1.30). Catalysed by glycerol kinase: 139951554.
* sn-Glycerol 3-phosphate <=> Glycerone phosphate. sn-Glycerol 3-phosphate + FAD <=> Glycerone phosphate + FADH2 (R00848, EC 1.1.5.3). Catalysed by glycerol-3-phosphate dehydrogenase: 139939612.
* Acylglycerone phosphate <=> O-Alkylglycerone phosphate. Acylglycerone phosphate + Long-chain alcohol <=> O-Alkylglycerone phosphate + Long-chain acid anion (R04311, EC 2.5.1.26). Catalysed by alkyldihydroxyacetonephosphate synthase: 139937353.
* 2-Acetyl-1-alkyl-sn-glycero-3-phosphocholine <=> 1-Organyl-2-lyso-sn-glycero-3-phosphocholine. Acetyl-CoA + 1-Organyl-2-lyso-sn-glycero-3-phosphocholine <=> CoA + 2-Acetyl-1-alkyl-sn-glycero-3-phosphocholine (R03437, EC 2.3.1.67). Catalysed by lysophosphatidylcholine acyltransferase / lyso-PAF acetyltransferase: 139934485.
* 1-Organyl-2-lyso-sn-glycero-3-phosphocholine <=> 1-Radyl-2-acyl-sn-glycero-3-phosphocholine. Acyl-CoA + 1-Organyl-2-lyso-sn-glycero-3-phosphocholine <=> CoA + 1-Radyl-2-acyl-sn-glycero-3-phosphocholine (R03438, EC 2.3.1.23). Catalysed by lysophosphatidylcholine acyltransferase / lyso-PAF acetyltransferase: 139934485.
* 1-Organyl-2-lyso-sn-glycero-3-phosphocholine <=> 1-Radyl-2-acyl-sn-glycero-3-phosphocholine. 1-Radyl-2-acyl-sn-glycero-3-phosphocholine + H2O <=> 1-Organyl-2-lyso-sn-glycero-3-phosphocholine + Carboxylate (R07387, EC 3.1.1.4). Catalysed by secretory phospholipase A2: 139939377; phospholipase B1, membrane-associated: 139940970; calcium-independent phospholipase A2: 139943663.
* 2-Acetyl-1-alkyl-sn-glycero-3-phosphocholine <=> 1-Organyl-2-lyso-sn-glycero-3-phosphocholine. 2-Acetyl-1-alkyl-sn-glycero-3-phosphocholine + H2O <=> 1-Organyl-2-lyso-sn-glycero-3-phosphocholine + Acetate (R04452, EC 3.1.1.47). Catalysed by platelet-activating factor acetylhydrolase: 139951392; platelet-activating factor acetylhydrolase IB subunit alpha: 139938356; platelet-activating factor acetylhydrolase IB subunit beta/gamma: 139951290.
* cis-4-Hydroxy-D-proline <=> 1-Pyrroline-4-hydroxy-2-carboxylate. cis-4-Hydroxy-D-proline + Oxygen <=> 1-Pyrroline-4-hydroxy-2-carboxylate + Hydrogen peroxide (R04221, EC 1.4.3.3). Catalysed by D-amino-acid oxidase: 139952267.
* 3-(Methylthio)propanoate <=> 1,2-Dihydroxy-5-(methylthio)pent-1-en-3-one. 1,2-Dihydroxy-5-(methylthio)pent-1-en-3-one + Oxygen <=> 3-(Methylthio)propanoate + Formate + CO (R07363, EC 1.13.11.53). Catalysed by 1,2-dihydroxy-3-keto-5-methylthiopentene dioxygenase: 139949475.
* Ethylene oxide <=> Ethylene glycol. Ethylene oxide + H2O <=> Ethylene glycol (R05842, EC 3.3.2.10). Catalysed by soluble epoxide hydrolase / lipid-phosphate phosphatase: 139936477.
* Phytic acid <=> 1-Diphosinositol pentakisphosphate. ATP + Phytic acid <=> ADP + 1-Diphosinositol pentakisphosphate (R05799, EC 2.7.4.24). Catalysed by inositol-hexakisphosphate/diphosphoinositol-pentakisphosphate 1-kinase: 139937023.
* 1-Diphosinositol pentakisphosphate <=> 1D-myo-Inositol 1,5-bis(diphosphate) 2,3,4,6-tetrakisphosphate. ATP + 1-Diphosinositol pentakisphosphate <=> ADP + 1D-myo-Inositol 1,5-bis(diphosphate) 2,3,4,6-tetrakisphosphate (R10548, EC 2.7.4.21). Catalysed by inositol-hexakisphosphate 5-kinase: 139948851.
* Phytic acid <=> 5-PP-InsP5. ATP + Phytic acid <=> ADP + 5-PP-InsP5 (R09087, EC 2.7.4.21). Catalysed by inositol-hexakisphosphate 5-kinase: 139948851.
* 5-PP-InsP5 <=> 1D-myo-Inositol 1,5-bis(diphosphate) 2,3,4,6-tetrakisphosphate. ATP + 5-PP-InsP5 <=> ADP + 1D-myo-Inositol 1,5-bis(diphosphate) 2,3,4,6-tetrakisphosphate (R08964, EC 2.7.4.24). Catalysed by inositol-hexakisphosphate/diphosphoinositol-pentakisphosphate 1-kinase: 139937023.
* 1-Acylglycerol <=> 1-Acyl-sn-glycerol 3-phosphate. ATP + 1-Acylglycerol <=> ADP + 1-Acyl-sn-glycerol 3-phosphate (R02757, EC 2.7.1.94). Catalysed by acylglycerol kinase: 139935914.
* 1-Acylglycerol <=> 1,2-Diacyl-sn-glycerol. Acyl-CoA + 1-Acylglycerol <=> CoA + 1,2-Diacyl-sn-glycerol (R03755, EC 2.3.1.22). Catalysed by 2-acylglycerol O-acyltransferase 2: 139945388; 2-acylglycerol O-acyltransferase 1: 139945442.
* 1-Acylglycerol <=> 1,2-Diacyl-sn-glycerol. 2,3-Dehydroacyl-CoA + 1-Acylglycerol <=> CoA + 1,2-Diacyl-sn-glycerol (R03756, EC 2.3.1.22). Catalysed by 2-acylglycerol O-acyltransferase 2: 139945388; 2-acylglycerol O-acyltransferase 1: 139945442.
* Globotriaosylceramide <=> Globoside. H2O + Globoside <=> N-Acetyl-D-galactosamine + Globotriaosylceramide (R05963, EC 3.2.1.52). Catalysed by hexosaminidase: 139942037.
* Galactosylgloboside <=> Monosialylgalactosylgloboside. CMP-N-acetylneuraminate + Galactosylgloboside <=> CMP + Monosialylgalactosylgloboside (R05967, EC 2.4.3.2). Catalysed by beta-galactoside alpha-2,3-sialyltransferase (sialyltransferase 4A): 139948773.
* Monosialylgalactosylgloboside <=> V3(NeuAc)2-Gb5Cer. Monosialylgalactosylgloboside + CMP-N-acetylneuraminate <=> V3(NeuAc)2-Gb5Cer + CMP (R13175, EC 2.4.3.8). Catalysed by alpha-N-acetylneuraminate alpha-2,8-sialyltransferase (sialyltransferase 8A): 139950707.
* GM1 <=> GD1a. CMP-N-acetylneuraminate + GM1 <=> CMP + GD1a (R05942, EC 2.4.3.2). Catalysed by beta-galactoside alpha-2,3-sialyltransferase (sialyltransferase 4A): 139948773.
* GM2 <=> GM1. GM1 + H2O <=> GM2 + D-Galactose (R06010, EC 3.2.1.23). Catalysed by beta-galactosidase: 139948691.
* GM3 <=> GM2. GM2 + H2O <=> GM3 + N-Acetyl-D-galactosamine (R06004, EC 3.2.1.52). Catalysed by hexosaminidase: 139942037.
* GD1b <=> GT1b. CMP-N-acetylneuraminate + GD1b <=> CMP + GT1b (R05949, EC 2.4.3.2). Catalysed by beta-galactoside alpha-2,3-sialyltransferase (sialyltransferase 4A): 139948773.
* Phosphatidylethanolamine <=> Phosphatidate. Phosphatidylethanolamine + H2O <=> Ethanolamine + Phosphatidate (R02051, EC 3.1.4.4). Catalysed by phospholipase D1/2: 139939965; phospholipase D3/4: 139954354.
* Phosphatidylethanolamine <=> Phosphatidylserine. Phosphatidylethanolamine + L-Serine <=> Phosphatidylserine + Ethanolamine (R07376, EC 2.7.8.29). Catalysed by phosphatidylserine synthase 2: 139953788.
* CDP-diacylglycerol <=> Phosphatidylglycerophosphate. CDP-diacylglycerol + sn-Glycerol 3-phosphate <=> CMP + Phosphatidylglycerophosphate (R01801, EC 2.7.8.5). Catalysed by CDP-diacylglycerol---glycerol-3-phosphate 3-phosphatidyltransferase: 139943889.
* CDP-diacylglycerol + Phosphatidylglycerol <=> Cardiolipin. Phosphatidylglycerol + CDP-diacylglycerol <=> Cardiolipin + CMP (R02030, EC 2.7.8.41). Catalysed by cardiolipin synthase (CMP-forming): 139947684.
* D-Glucose 6-phosphate <=> D-Glucose. ATP + D-Glucose <=> ADP + D-Glucose 6-phosphate (R00299, EC 2.7.1.1). Catalysed by hexokinase: 139940305.
* D-Glucose 6-phosphate <=> D-Glucose. D-Glucose 6-phosphate + H2O <=> D-Glucose + Orthophosphate (R00303, EC 3.1.3.9). Catalysed by glucose-6-phosphatase: 139937545.
* D-Glucose 6-phosphate <=> D-Fructose 6-phosphate (R00771, EC 5.3.1.9). Catalysed by glucose-6-phosphate isomerase: 139935061.
* D-Glucose 6-phosphate <=> 1D-myo-Inositol 3-phosphate (R07324, EC 5.5.1.4). Catalysed by myo-inositol-1-phosphate synthase: 139943438.
* D-Ornithine <=> 5-Amino-2-oxopentanoic acid. D-Ornithine + H2O + Oxygen <=> 5-Amino-2-oxopentanoic acid + Ammonia + Hydrogen peroxide (R02457, EC 1.4.3.3). Catalysed by D-amino-acid oxidase: 139952267.
* Lactosylceramide <=> Glucosylceramide. Lactosylceramide + H2O <=> Glucosylceramide + D-Galactose (R03355, EC 3.2.1.23). Catalysed by beta-galactosidase: 139948691.
* Asialo-GM1 <=> GM1b. CMP-N-acetylneuraminate + Asialo-GM1 <=> CMP + GM1b (R05957, EC 2.4.3.2). Catalysed by beta-galactoside alpha-2,3-sialyltransferase (sialyltransferase 4A): 139948773.
* Lactosylceramide <=> Lactosylceramide sulfate. 3'-Phosphoadenylyl sulfate + Lactosylceramide <=> Adenosine 3',5'-bisphosphate + Lactosylceramide sulfate (R12960, EC 2.8.2.11). Catalysed by galactosylceramide sulfotransferase: 139939408.
* Lactosylceramide sulfate <=> Gangliotriaosylceramide-II3 sulfate. Gangliotriaosylceramide-II3 sulfate + H2O <=> Lactosylceramide sulfate + N-Acetyl-D-galactosamine (R12963, EC 3.2.1.52). Catalysed by hexosaminidase: 139942037.
* Lactosylceramide <=> Lactosylceramide sulfate. Lactosylceramide sulfate + H2O <=> Lactosylceramide + Sulfate (R12961, EC 3.1.6.8). Catalysed by arylsulfatase A: 139944798.
* Glutathione <=> Cys-Gly. Glutathione + H2O <=> Cys-Gly + L-Glutamate (R00494, EC 3.4.19.13). Catalysed by gamma-glutamyltranspeptidase / glutathione hydrolase: 139944009.
* Cys-Gly <=> Glycine + L-Cysteine. Cys-Gly + H2O <=> L-Cysteine + Glycine (R00899, EC 3.4.11.1, 3.4.11.2). Catalysed by leucyl aminopeptidase: 139941223; aminopeptidase N: 139937247, 139937401, 139937586; cytosol aminopeptidase: 139941084.
* Glutathione <=> (5-L-Glutamyl)-L-amino acid. Glutathione + L-Amino acid <=> Cys-Gly + (5-L-Glutamyl)-L-amino acid (R01262, EC 2.3.2.2). Catalysed by gamma-glutamyltranspeptidase / glutathione hydrolase: 139944009.
* (5-L-Glutamyl)-L-amino acid <=> 5-Oxoproline. (5-L-Glutamyl)-L-amino acid <=> 5-Oxoproline + L-Amino acid (R03749, EC 4.3.2.9). Catalysed by gamma-glutamylcyclotransferase: 139934421.
* Glutathione <=> R-S-Glutathione. RX + Glutathione <=> Halide + R-S-Glutathione (R03522, EC 2.5.1.18). Catalysed by prostaglandin-H2 D-isomerase / glutathione transferase: 139952899.
* R-S-Glutathione <=> R-S-Cysteinylglycine. R-S-Glutathione + H2O <=> R-S-Cysteinylglycine + L-Glutamate (R03916, EC 2.3.2.2). Catalysed by gamma-glutamyltranspeptidase / glutathione hydrolase: 139944009.
* R-S-Cysteinylglycine <=> S-Substituted L-cysteine. R-S-Cysteinylglycine + H2O <=> S-Substituted L-cysteine + Glycine (R04951, EC 3.4.11.1, 3.4.11.2). Catalysed by leucyl aminopeptidase: 139941223; aminopeptidase N: 139937247, 139937401, 139937586; cytosol aminopeptidase: 139941084.
* Glutathione disulfide <=> Glutathione. 2 Glutathione + NADP+ <=> Glutathione disulfide + NADPH + H+ (R00115, EC 1.8.1.7). Catalysed by glutathione reductase (NADPH): 139945298.
* Glutathione <=> 5-Oxoproline + Cys-Gly. Glutathione <=> Cys-Gly + 5-Oxoproline (R11861, EC 4.3.2.7). Catalysed by glutathione-specific gamma-glutamylcyclotransferase: 139945839.
* Glutathione disulfide <=> Glutathione. Hydrogen peroxide + 2 Glutathione <=> Glutathione disulfide + 2 H2O (R00274, EC 1.11.1.9). Catalysed by glutathione peroxidase: 139946097.
* Glutathione disulfide <=> Glutathione. Insulin + 2 Glutathione <=> Reduced insulin + Glutathione disulfide (R02824, EC 1.8.4.2). Catalysed by protein-disulfide reductase (glutathione): 139946361.
* Glutathione disulfide <=> Glutathione. Protein dithiol + Glutathione disulfide <=> Protein disulfide + 2 Glutathione (R03915, EC 1.8.4.2). Catalysed by protein-disulfide reductase (glutathione): 139946361.
* Glutathione disulfide <=> Glutathione. 2 Glutathione + ROOH <=> Glutathione disulfide + H2O + ROH (R12578, EC 1.11.1.27). Catalysed by peroxiredoxin 6: 139948028.
* Lc4Cer <=> 3'-isoLM1. CMP-N-acetylneuraminate + Lc4Cer <=> CMP + 3'-isoLM1 (R06153, EC 2.4.3.6). Catalysed by N-acetyllactosaminide alpha-2,3-sialyltransferase (sialyltransferase 6): 139935429.
* Dolichyl diphosphate <=> Dolichyl phosphate. Dolichyl diphosphate + H2O <=> Dolichyl phosphate + Orthophosphate (R01004, EC 3.6.1.43). Catalysed by dolichyldiphosphatase: 139948178.
* Peptide <=> L-Proline. Peptide + H2O <=> L-Proline + Peptide (R00135, EC 3.4.11.5). Catalysed by proline iminopeptidase: 139949224; cytosol aminopeptidase: 139941084.
* Pyridoxal <=> Pyridoxal phosphate. Pyridoxal phosphate + H2O <=> Pyridoxal + Orthophosphate (R00173, EC 3.1.3.74). Catalysed by pyridoxal phosphate phosphatase PHOSPHO2: 139948832.
* P1,P3-Bis(5'-adenosyl) triphosphate <=> ADP. P1,P3-Bis(5'-adenosyl) triphosphate + H2O <=> ADP + AMP (R00187, EC 3.6.1.29). Catalysed by bis(5'-adenosyl)-triphosphatase: 139933928.
* 4-Hydroxy-2-oxoglutarate <=> Glyoxylate. 4-Hydroxy-2-oxoglutarate <=> Pyruvate + Glyoxylate (R00470, EC 4.1.3.16). Catalysed by 4-hydroxy-2-oxoglutarate aldolase: 139940475.
* L-Asparagine <=> L-Aspartate. ATP + L-Aspartate + L-Glutamine + H2O <=> AMP + Diphosphate + L-Asparagine + L-Glutamate (R00578, EC 6.3.5.4). Catalysed by asparagine synthase (glutamine-hydrolysing): 139949047.
* IDP <=> IMP. IDP + H2O <=> IMP + Orthophosphate (R00961, EC 3.6.1.6). Catalysed by ectonucleoside triphosphate diphosphohydrolase 5/6: 139944366; soluble calcium-activated nucleotidase 1: 139943869; ectonucleoside triphosphate diphosphohydrolase 4: 139941248.
* ITP <=> IMP. ITP + H2O <=> IMP + Diphosphate (R00720, EC 3.6.1.66). Catalysed by XTP/dITP diphosphohydrolase: 139947853.
* ITP <=> IDP. ATP + IDP <=> ADP + ITP (R00722, EC 2.7.4.6). Catalysed by nucleoside-diphosphate kinase: 139945110; adenylate/nucleoside-diphosphate kinase: 139946827.
* Ethanol <=> Acetaldehyde. Ethanol + NAD+ <=> Acetaldehyde + NADH + H+ (R00754, EC 1.1.1.1). Catalysed by S-(hydroxymethyl)glutathione dehydrogenase / alcohol dehydrogenase: 139952984.
* P1,P4-Bis(5'-uridyl) tetraphosphate <=> UTP. P1,P4-Bis(5'-uridyl) tetraphosphate + H2O <=> UTP + UMP (R00969, EC 3.6.1.17). Catalysed by bis(5'-nucleosidyl)-tetraphosphatase: 139941533.
* Dolichyl phosphate D-mannose <=> GDP-mannose + Dolichyl phosphate. GDP-mannose + Dolichyl phosphate <=> GDP + Dolichyl phosphate D-mannose (R01009, EC 2.4.1.83). Catalysed by dolichol-phosphate mannosyltransferase: 139934486; dolichol phosphate-mannose biosynthesis regulatory protein: 139948206; dolichol-phosphate mannosyltransferase subunit 3: 139934062.
* ADP-ribose <=> D-Ribose 5-phosphate. ADP-ribose + H2O <=> AMP + D-Ribose 5-phosphate (R01054, EC 3.6.1.13, 3.6.1.53). Catalysed by manganese-dependent ADP-ribose/CDP-alcohol diphosphatase: 139943679; ADP-ribose diphosphatase / 8-oxo-dGDP phosphatase / ADP-D-ribose pyrophosphorylase: 139950591; ADP-ribose diphosphatase: 139937955.
* Histamine <=> L-Histidine. L-Histidine <=> Histamine + CO2 (R01167, EC 4.1.1.22). Catalysed by histidine decarboxylase: 139937646.
* P1,P4-Bis(5'-guanosyl) tetraphosphate <=> GTP. P1,P4-Bis(5'-guanosyl) tetraphosphate + H2O <=> GTP + GMP (R01232, EC 3.6.1.17). Catalysed by bis(5'-nucleosidyl)-tetraphosphatase: 139941533.
* 2-Oxosuccinamate <=> Oxaloacetate. 2-Oxosuccinamate + H2O <=> Oxaloacetate + Ammonia (R00348, EC 3.5.1.3). Catalysed by omega-amidase: 139951521.
* Acyl-[acyl-carrier protein] <=> trans-2,3-Dehydroacyl-[acyl-carrier protein]. Acyl-[acyl-carrier protein] + NADP+ <=> trans-2,3-Dehydroacyl-[acyl-carrier protein] + NADPH + H+ (R01404, EC 1.3.1.-). Catalysed by mitochondrial enoyl-[acyl-carrier protein] reductase / trans-2-enoyl-CoA reductase: 139952148.
* D-Xylose <=> Xylitol. Xylitol + NADP+ <=> D-Xylose + NADPH + H+ (R01431, EC 1.1.1.21). Catalysed by aldehyde reductase: 139940349.
* D-Xylose <=> D-Xylulose (R01432, EC 5.3.1.5). Catalysed by xylose isomerase: 139952059.
* Cob(I)alamin <=> Cobamide coenzyme. ATP + Cob(I)alamin <=> Triphosphate + Cobamide coenzyme (R01492, EC 2.5.1.17). Catalysed by cob(I)alamin adenosyltransferase: 139938844.
* Deoxycytidine <=> dCMP. dCMP + H2O <=> Deoxycytidine + Orthophosphate (R01664, EC 3.1.3.5, 3.1.3.89). Catalysed by 5'-nucleotidase: 139934745; 5'-deoxynucleotidase: 139950002.
* Deoxycytidine <=> dCMP. ATP + Deoxycytidine <=> ADP + dCMP (R01666, EC 2.7.1.145). Catalysed by deoxynucleoside kinase: 139934361.
* Butanoic acid <=> Butanoyl-CoA. ATP + Butanoic acid + CoA <=> AMP + Diphosphate + Butanoyl-CoA (R01176, EC 6.2.1.2). Catalysed by medium-chain acyl-CoA synthetase: 139953829.
* Pyridoxal <=> Pyridoxamine. Pyridoxamine + H2O + Oxygen <=> Pyridoxal + Ammonia + Hydrogen peroxide (R01710, EC 1.4.3.5). Catalysed by pyridoxamine 5'-phosphate oxidase: 139948988.
* Pyridoxal <=> Pyridoxine. Pyridoxine + Oxygen <=> Pyridoxal + Hydrogen peroxide (R01711, EC 1.4.3.5). Catalysed by pyridoxamine 5'-phosphate oxidase: 139948988.
* (R)-S-Lactoylglutathione <=> (R)-Lactate. (R)-S-Lactoylglutathione + H2O <=> Glutathione + (R)-Lactate (R01736, EC 3.1.2.6). Catalysed by hydroxyacylglutathione hydrolase: 139943788.
* D-Sorbitol <=> alpha-D-Glucose. D-Sorbitol + NADP+ <=> alpha-D-Glucose + NADPH + H+ (R01787, EC 1.1.1.21). Catalysed by aldehyde reductase: 139940349.
* Sedoheptulose <=> Sedoheptulose 7-phosphate. ATP + Sedoheptulose <=> ADP + Sedoheptulose 7-phosphate (R01844, EC 2.7.1.14). Catalysed by sedoheptulokinase: 139938767.
* D-Glucosamine <=> D-Glucosamine 6-phosphate. ATP + D-Glucosamine <=> ADP + D-Glucosamine 6-phosphate (R01961, EC 2.7.1.1). Catalysed by hexokinase: 139940305.
* Imidazole-4-acetaldehyde <=> Imidazole-4-acetate. Imidazole-4-acetaldehyde + NAD+ + H2O <=> Imidazole-4-acetate + NADH + H+ (R04065, EC 1.2.1.3). Catalysed by aldehyde dehydrogenase (NAD+): 139941353, 139941585; aldehyde dehydrogenase family 9 member A1: 139948431; aldehyde dehydrogenase family 7 member A1: 139942021.
* Histamine <=> N-Methylhistamine. S-Adenosyl-L-methionine + Histamine <=> S-Adenosyl-L-homocysteine + N-Methylhistamine (R02155, EC 2.1.1.8). Catalysed by histamine N-methyltransferase: 139946114.
* Methylimidazole acetaldehyde <=> Methylimidazoleacetic acid. Methylimidazole acetaldehyde + NAD+ + H2O <=> Methylimidazoleacetic acid + NADH + H+ (R04996, EC 1.2.1.5). Catalysed by aldehyde dehydrogenase (NAD(P)+): 139943262.
* 5alpha-Pregnane-3,20-dione <=> Progesterone. 5alpha-Pregnane-3,20-dione + NADP+ <=> Progesterone + NADPH + H+ (R02208, EC 1.3.1.22). Catalysed by 3-oxo-5-alpha-steroid 4-dehydrogenase 3 / polyprenol reductase: 139936180.
* Arachidonate <=> Phosphatidylcholine. Phosphatidylcholine + H2O <=> 1-Acyl-sn-glycero-3-phosphocholine + Arachidonate (R01317, EC 3.1.1.4). Catalysed by secretory phospholipase A2: 139939377; phospholipase B1, membrane-associated: 139940970; calcium-independent phospholipase A2: 139943663.
* Arachidonate <=> 14,15-EET. Arachidonate + Oxygen + NADPH + H+ <=> 14,15-EET + NADP+ + H2O (R07048, EC 1.14.14.1). Catalysed by cytochrome P450 family 2 subfamily J: 139934918.
* 14,15-EET <=> 14,15-DHET. 14,15-EET + H2O <=> 14,15-DHET (R07108, EC 3.3.2.10). Catalysed by soluble epoxide hydrolase / lipid-phosphate phosphatase: 139936477.
* Arachidonate <=> 11,12-EET. Arachidonate + Oxygen + NADPH + H+ <=> 11,12-EET + NADP+ + H2O (R07050, EC 1.14.14.1). Catalysed by cytochrome P450 family 2 subfamily J: 139934918.
* 11,12-EET <=> 11,12-DHET. 11,12-EET + H2O <=> 11,12-DHET (R07109, EC 3.3.2.10). Catalysed by soluble epoxide hydrolase / lipid-phosphate phosphatase: 139936477.
* Arachidonate <=> 8,9-EET. Arachidonate + Oxygen + NADPH + H+ <=> 8,9-EET + NADP+ + H2O (R07051, EC 1.14.14.1). Catalysed by cytochrome P450 family 2 subfamily J: 139934918.
* 8,9-EET <=> 8,9-DHET. 8,9-EET + H2O <=> 8,9-DHET (R07110, EC 3.3.2.10). Catalysed by soluble epoxide hydrolase / lipid-phosphate phosphatase: 139936477.
* Arachidonate <=> 5,6-EET. Arachidonate + Oxygen + NADPH + H+ <=> 5,6-EET + NADP+ + H2O (R07052, EC 1.14.14.1). Catalysed by cytochrome P450 family 2 subfamily J: 139934918.
* 5,6-EET <=> 5,6-DHET. 5,6-EET + H2O <=> 5,6-DHET (R07111, EC 3.3.2.10). Catalysed by soluble epoxide hydrolase / lipid-phosphate phosphatase: 139936477.
* Prostaglandin D2 <=> Prostaglandin H2. Prostaglandin H2 <=> Prostaglandin D2 (R02266, EC 5.3.99.2). Catalysed by prostaglandin-H2 D-isomerase / glutathione transferase: 139952899.
* Nicotinamide-beta-riboside <=> Nicotinamide. Nicotinamide-beta-riboside + Orthophosphate <=> Nicotinamide + alpha-D-Ribose 1-phosphate (R02294, EC 2.4.2.1). Catalysed by purine-nucleoside phosphorylase: 139941834.
* Nicotinamide-beta-riboside <=> Nicotinamide D-ribonucleotide. Nicotinamide D-ribonucleotide + H2O <=> Nicotinamide-beta-riboside + Orthophosphate (R02323, EC 3.1.3.5). Catalysed by 5'-nucleotidase: 139934745.
* Nicotinamide D-ribonucleotide <=> NAD+. NAD+ + H2O <=> AMP + Nicotinamide D-ribonucleotide (R00103, EC 3.6.1.22, 3.6.1.9). Catalysed by ectonucleotide pyrophosphatase/phosphodiesterase family member 1/3: 139952066, 139952067; NAD+ diphosphatase: 139953041.
* Nicotinamide D-ribonucleotide <=> NAD+. ATP + Nicotinamide D-ribonucleotide <=> Diphosphate + NAD+ (R00137, EC 2.7.7.1, 2.7.7.18). Catalysed by nicotinamide mononucleotide adenylyltransferase: 139940337.
* Nicotinamide D-ribonucleotide <=> Nicotinamide. Nicotinamide D-ribonucleotide + Diphosphate <=> Nicotinamide + 5-Phospho-alpha-D-ribose 1-diphosphate (R01271, EC 2.4.2.12). Catalysed by nicotinamide phosphoribosyltransferase: 139954531.
* Bilirubin <=> Bilirubin beta-diglucuronide. 2 UDP-glucuronate + Bilirubin <=> 2 UDP + Bilirubin beta-diglucuronide (R02389, EC 2.4.1.17). Catalysed by glucuronosyltransferase: 139935262, 139948853.
* Cysteamine <=> Hypotaurine. Cysteamine + Oxygen <=> Hypotaurine (R02467, EC 1.13.11.19). Catalysed by cysteamine dioxygenase: 139941006.
* Deoxycytidine <=> Deoxyuridine. Deoxycytidine + H2O <=> Deoxyuridine + Ammonia (R02485, EC 3.5.4.5). Catalysed by cytidine deaminase: 139950789.
* Deoxyuridine <=> dUMP. ATP + Deoxyuridine <=> ADP + dUMP (R02099, EC 2.7.1.145, 2.7.1.21). Catalysed by thymidine kinase: 139951062; deoxynucleoside kinase: 139934361.
* Deoxyuridine <=> dUMP. dUMP + H2O <=> Deoxyuridine + Orthophosphate (R02102, EC 3.1.3.5, 3.1.3.89). Catalysed by 5'-nucleotidase: 139934745; 5'-deoxynucleotidase: 139950002.
* Deoxyuridine <=> Uracil. Deoxyuridine + Orthophosphate <=> Uracil + 2-Deoxy-D-ribose 1-phosphate (R02484, EC 2.4.2.3, 2.4.2.4, 2.4.2.1). Catalysed by uridine phosphorylase: 139936897; thymidine phosphorylase: 139945962; purine-nucleoside phosphorylase: 139941834.
* (R)-S-Lactoylglutathione <=> Methylglyoxal. (R)-S-Lactoylglutathione <=> Glutathione + Methylglyoxal (R02530, EC 4.4.1.5). Catalysed by lactoylglutathione lyase: 139934680.
* Prostaglandin E2 <=> Prostaglandin H2. Prostaglandin H2 <=> Prostaglandin E2 (R02265, EC 5.3.99.3). Catalysed by microsomal prostaglandin-E synthase 2: 139948193; cytosolic prostaglandin-E synthase: 139949272.
* N-Trimethyl-2-aminoethylphosphonate <=> CMP-N-trimethyl-2-aminoethylphosphonate. CTP + N-Trimethyl-2-aminoethylphosphonate <=> Diphosphate + CMP-N-trimethyl-2-aminoethylphosphonate (R02590, EC 2.7.7.15). Catalysed by choline-phosphate cytidylyltransferase: 139945058.
* beta-D-Fructose 2,6-bisphosphate <=> beta-D-Fructose 6-phosphate. beta-D-Fructose 2,6-bisphosphate + H2O <=> beta-D-Fructose 6-phosphate + Orthophosphate (R02731, EC 3.1.3.46). Catalysed by fructose-2,6-bisphosphatase: 139940017.
* beta-D-Fructose 6-phosphate <=> alpha-D-Glucose 6-phosphate. alpha-D-Glucose 6-phosphate <=> beta-D-Fructose 6-phosphate (R02740, EC 5.3.1.9). Catalysed by glucose-6-phosphate isomerase: 139935061.
* 2-Deoxy-D-ribose 1-phosphate <=> 2-Deoxy-D-ribose 5-phosphate (R02749, EC 5.4.2.7). Catalysed by phosphoglucomutase / phosphopentomutase: 139935647.
* 2-Deoxy-D-ribose 5-phosphate <=> D-Glyceraldehyde 3-phosphate. 2-Deoxy-D-ribose 5-phosphate <=> D-Glyceraldehyde 3-phosphate + Acetaldehyde (R01066, EC 4.1.2.4). Catalysed by deoxyribose-phosphate aldolase: 139939953.
* (3R)-3-Hydroxyacyl-[acyl-carrier protein] <=> trans-2,3-Dehydroacyl-[acyl-carrier protein]. (3R)-3-Hydroxyacyl-[acyl-carrier protein] <=> trans-2,3-Dehydroacyl-[acyl-carrier protein] + H2O (R10208, EC 4.2.1.-). Catalysed by 3-hydroxyacyl-thioester dehydratase, animal type: 139954583.
* P1,P4-Bis(5'-xanthosyl) tetraphosphate <=> XTP. P1,P4-Bis(5'-xanthosyl) tetraphosphate + H2O <=> XTP + Xanthosine 5'-phosphate (R02805, EC 3.6.1.17). Catalysed by bis(5'-nucleosidyl)-tetraphosphatase: 139941533.
* XTP <=> Xanthosine 5'-phosphate. XTP + H2O <=> Xanthosine 5'-phosphate + Diphosphate (R02720, EC 3.6.1.66). Catalysed by XTP/dITP diphosphohydrolase: 139947853.
* Pantetheine <=> Pantetheine 4'-phosphate. ATP + Pantetheine <=> ADP + Pantetheine 4'-phosphate (R02971, EC 2.7.1.33). Catalysed by type II pantothenate kinase: 139940582.
* Pantetheine <=> Pantothenate. Pantetheine + H2O <=> Pantothenate + Cysteamine (R02973, EC 3.5.1.92). Catalysed by pantetheine hydrolase: 139943975.
* Leukotriene B4 <=> Leukotriene A4. Leukotriene A4 + H2O <=> Leukotriene B4 (R03057, EC 3.3.2.6). Catalysed by leukotriene-A4 hydrolase: 139950139.
* 3-Mercaptolactate <=> Mercaptopyruvate. 3-Mercaptolactate + NAD+ <=> Mercaptopyruvate + NADH + H+ (R03104, EC 1.1.1.27). Catalysed by L-lactate dehydrogenase: 139943874.
* 4-Trimethylammoniobutanal <=> 4-Trimethylammoniobutanoate. 4-Trimethylammoniobutanal + NAD+ + H2O <=> 4-Trimethylammoniobutanoate + NADH + H+ (R03283, EC 1.2.1.3, 1.2.1.47). Catalysed by aldehyde dehydrogenase (NAD+): 139941353, 139941585; aldehyde dehydrogenase family 9 member A1: 139948431; aldehyde dehydrogenase family 7 member A1: 139942021.
* Pseudouridine <=> Pseudouridine 5'-phosphate. ATP + Pseudouridine <=> ADP + Pseudouridine 5'-phosphate (R03315, EC 2.7.1.83). Catalysed by pseudouridylate synthase / pseudouridine kinase: 139950004.
* Protein lysine <=> Procollagen 5-hydroxy-L-lysine. Protein lysine + 2-Oxoglutarate + Oxygen <=> Procollagen 5-hydroxy-L-lysine + Succinate + CO2 (R03376, EC 1.14.11.4). Catalysed by lysyl hydroxylase/galactosyltransferase/glucosyltransferase: 139951066.
* Procollagen 5-hydroxy-L-lysine <=> 5-(D-Galactosyloxy)-L-lysine-procollagen. UDP-alpha-D-galactose + Procollagen 5-hydroxy-L-lysine <=> UDP + 5-(D-Galactosyloxy)-L-lysine-procollagen (R03380, EC 2.4.1.50). Catalysed by collagen beta-1,O-galactosyltransferase: 139947943; lysyl hydroxylase/galactosyltransferase/glucosyltransferase: 139951066.
* 1-(1-Alkenyl)-sn-glycero-3-phosphoethanolamine <=> sn-Glycero-3-phosphoethanolamine. 1-(1-Alkenyl)-sn-glycero-3-phosphoethanolamine + H2O <=> Aldehyde + sn-Glycero-3-phosphoethanolamine (R03415, EC 3.3.2.2). Catalysed by alkenylglycerophosphocholine hydrolase: 139954030.
* N6,N6,N6-Trimethyl-L-lysine <=> (3S)-3-Hydroxy-N6,N6,N6-trimethyl-L-lysine. N6,N6,N6-Trimethyl-L-lysine + 2-Oxoglutarate + Oxygen <=> (3S)-3-Hydroxy-N6,N6,N6-trimethyl-L-lysine + Succinate + CO2 (R03451, EC 1.14.11.8). Catalysed by trimethyllysine dioxygenase: 139944877.
* 1D-myo-Inositol 3,4,5,6-tetrakisphosphate <=> 1D-myo-Inositol 1,3,4,5,6-pentakisphosphate. ATP + 1D-myo-Inositol 3,4,5,6-tetrakisphosphate <=> ADP + 1D-myo-Inositol 1,3,4,5,6-pentakisphosphate (R03479, EC 2.7.1.134). Catalysed by inositol-1,3,4-trisphosphate 5/6-kinase / inositol-tetrakisphosphate 1-kinase: 139947555.
* Phylloquinone <=> Vitamin K1 epoxide. Phylloquinone + Oxidized dithiothreitol + H2O <=> Vitamin K1 epoxide + Dithiothreitol (R03511, EC 1.17.4.4). Catalysed by vitamin-K-epoxide reductase (warfarin-sensitive): 139939095.
* Vitamin K1 epoxide <=> Phylloquinol. Gla protein + Vitamin K1 epoxide + H2O <=> Gla protein precursor + Phylloquinol + CO2 + Oxygen (R05144, EC 4.1.1.90). Catalysed by vitamin K-dependent gamma-carboxylase: 139953206.
* 2-Hydroxyglutarate <=> 2-Oxoglutarate. 2-Hydroxyglutarate + FAD <=> 2-Oxoglutarate + FADH2 (R03534, EC 1.1.99.2). Catalysed by 2-hydroxyglutarate dehydrogenase: 139947396.
* Carbamate <=> Carbamoyl phosphate. ATP + Carbamate <=> ADP + Carbamoyl phosphate (R01395, EC 6.3.5.5). Catalysed by carbamoyl-phosphate synthase / aspartate carbamoyltransferase / dihydroorotase: 139952766.
* L-Selenocysteine <=> L-Alanine + Hydrogen selenide. L-Selenocysteine + Reduced acceptor <=> Hydrogen selenide + L-Alanine + Acceptor (R03599, EC 4.4.1.16). Catalysed by selenocysteine lyase: 139951071.

This pathway is Metabolic pathways - Asterias amurensis (Northern Pacific seastar).
KEGG pathway aamu01100
